AGORA2 Lactobacillus plantarum ERR2221349: Starch and sucrose metabolism
Organism: Lactobacillus plantarum ERR2221349
20 reactions and 14 genes.
Reactions are grouped by the subsystem they have in other AGORA2 strains.

- cellobiose + H2O → 2 D-glucose in the cytoplasm. 1,4-beta-D-Glucan glucohydrolase (EC 3.2.1.21), encoded by ERR2221349.contigs.RAST.CDS.2839. MetaNetX MNXR6106.
- H2O + alpha-Methyl-D-glucoside ⇌ D-glucose + methanol in the cytoplasm. beta-glucosidase (methyl-alpha-D-glucoside) (EC 3.2.1.21), encoded by ERR2221349.contigs.RAST.CDS.2839. MetaNetX MNXR94312.
- H2O + beta-Methylglucoside ⇌ D-glucose + methanol in the cytoplasm. beta-glucosidase (EC 3.2.1.21), encoded by ERR2221349.contigs.RAST.CDS.2839. MetaNetX MNXR94313.
- Maltose + phosphate ⇌ beta D-Glucose 1-phosphate + D-glucose in the cytoplasm. Maltose phosphorylase (EC 2.4.1.8), encoded by (ERR2221349.contigs.RAST.CDS.694 or ERR2221349.contigs.RAST.CDS.2629 or ERR2221349.contigs.RAST.CDS.2149) and (ERR2221349.contigs.RAST.CDS.2149 or ERR2221349.contigs.RAST.CDS.694 or ERR2221349.contigs.RAST.CDS.2629). MetaNetX MNXR93724.
- phosphate + Trehalose ⇌ beta D-Glucose 1-phosphate + D-glucose in the cytoplasm. alpha,alpha-Trehalose:orthophosphate beta-D-glucosyltransferase (EC 2.4.1.64), encoded by (ERR2221349.contigs.RAST.CDS.694 or ERR2221349.contigs.RAST.CDS.2629 or ERR2221349.contigs.RAST.CDS.2149) and (ERR2221349.contigs.RAST.CDS.2149 or ERR2221349.contigs.RAST.CDS.2629 or ERR2221349.contigs.RAST.CDS.694). MetaNetX MNXR93767.
- Dextrin + 5 H2O → 6 D-glucose in the cytoplasm. Maltodextrin glucosidase (dextrin) (EC 3.2.1.20), encoded by ERR2221349.contigs.RAST.CDS.2636 or ERR2221349.contigs.RAST.CDS.2621 or ERR2221349.contigs.RAST.CDS.2618. MetaNetX MNXR94314.
- H2O + Sucrose 6-phosphate → D-Fructose + D-Glucose 6-phosphate in the cytoplasm. beta-fructofuranosidase (EC 3.2.1.26), no gene assigned. MetaNetX MNXR82862.
- phosphate + alpha,alpha-Trehalose 6-phosphate ⇌ D-Glucose 1-phosphate + D-Glucose 6-phosphate in the cytoplasm. trehalose 6-phosphate:phosphate b-D-glucosyltransferase (EC 2.4.1.216), encoded by ERR2221349.contigs.RAST.CDS.2756. MetaNetX MNXR70913.
- ADP alpha-D-glucoside(2-) → ADP + Glycogen + H+ in the cytoplasm. glycogen synthase (ADPGlc) (EC 2.4.1.21), encoded by ERR2221349.contigs.RAST.CDS.2762. MetaNetX MNXR80378.
- Glycogen + phosphate → D-Glucose 1-phosphate in the cytoplasm. glycogen phosphorylase, encoded by ERR2221349.contigs.RAST.CDS.2761. MetaNetX MNXR93939.
- H2O + Isomaltose, Brachiose → 2 D-glucose in the cytoplasm. Isomaltose 6-alpha-D-glucanohydrolase (EC 3.2.1.10), encoded by ERR2221349.contigs.RAST.CDS.2636 or ERR2221349.contigs.RAST.CDS.2621 or ERR2221349.contigs.RAST.CDS.2618. MetaNetX MNXR93734.
- H2O + Maltose 6-phosphate → D-Glucose 6-phosphate + D-glucose in the cytoplasm. maltose-6-phosphate hydrolase (EC 3.2.1.122), no gene assigned. MetaNetX MNXR93691.
- H2O + maltoheptaose → D-glucose + Maltohexaose in the cytoplasm. Maltodextrin glucosidase (maltoheptaose) (EC 3.2.1.1), encoded by ERR2221349.contigs.RAST.CDS.2621 or ERR2221349.contigs.RAST.CDS.2636 or ERR2221349.contigs.RAST.CDS.2618. MetaNetX MNXR94230.
- H2O + Maltohexaose → D-glucose + maltopentaose in the cytoplasm. Maltodextrin glucosidase (maltohexaose) (EC 3.2.1.1), encoded by ERR2221349.contigs.RAST.CDS.2618 or ERR2221349.contigs.RAST.CDS.2621 or ERR2221349.contigs.RAST.CDS.2636. MetaNetX MNXR94229.
- H2O + maltopentaose → D-glucose + Maltotetraose in the cytoplasm. Maltodextrin glucosidase (maltopentaose) (EC 3.2.1.1), encoded by ERR2221349.contigs.RAST.CDS.2621 or ERR2221349.contigs.RAST.CDS.2636 or ERR2221349.contigs.RAST.CDS.2618. MetaNetX MNXR93798.
- H2O + Maltotetraose → D-glucose + maltotriose in the cytoplasm. Maltodextrin glucosidase (maltotetraose) (EC 3.2.1.1), encoded by ERR2221349.contigs.RAST.CDS.2618 or ERR2221349.contigs.RAST.CDS.2621 or ERR2221349.contigs.RAST.CDS.2636. MetaNetX MNXR94228.
- H2O + maltotriose → D-glucose + Maltose in the cytoplasm. Maltodextrin Glucosidase (Maltotriose) (EC 3.2.1.20), encoded by ERR2221349.contigs.RAST.CDS.2618 or ERR2221349.contigs.RAST.CDS.2636 or ERR2221349.contigs.RAST.CDS.2621. MetaNetX MNXR101619.
- H2O + Maltose → 2 D-glucose in the cytoplasm. Alpha-Glucosidase (EC 3.2.1.20), encoded by ERR2221349.contigs.RAST.CDS.2618 or ERR2221349.contigs.RAST.CDS.2621 or ERR2221349.contigs.RAST.CDS.2636 or ERR2221349.contigs.RAST.CDS.691. KEGG R00028; MetaNetX MNXR101350.
- Acetyl-CoA + Maltose ⇌ Acetyl-maltose + CoA in the cytoplasm. maltose O-acetyltransferase (EC 2.3.1.79), encoded by ERR2221349.contigs.RAST.CDS.1693. MetaNetX MNXR3392.
- H2O + alpha,alpha-Trehalose 6-phosphate → D-Glucose 6-phosphate + D-glucose in the cytoplasm. trehalose-6-phosphate hydrolase (EC 3.2.1.93), encoded by ERR2221349.contigs.RAST.CDS.3343 or ERR2221349.contigs.RAST.CDS.2556. MetaNetX MNXR93690.